One subsystem of Faecimonas_gallistercoris_corn_gapFilled_adapted (ParkinsonLab/Chicken_microbiome), a genome-scale metabolic model of an organism or community that the file does not name: 3 reactions and 1 gene.

1. Deoxyguanosine:orthophosphate ribosyltransferase, EC 2.4.2.2, 2.4.2.4
   Phosphate + Deoxyguanosine <=> deoxyribose-1-phosphate + Guanine  (cytosol)
   Genes: k141_353_3264_4442

2. deoxyuridine:orthophosphate 2-deoxy-D-ribosyltransferase, EC 2.4.2.2, 2.4.2.4
   Phosphate + Deoxyuridine <=> Uracil + deoxyribose-1-phosphate  (cytosol)
   Genes: k141_353_3264_4442

3. Deoxyinosine:orthophosphate ribosyltransferase, EC 2.4.2.2, 2.4.2.4
   Phosphate + Deoxyinosine <=> deoxyribose-1-phosphate + HYXN  (cytosol)
   Genes: k141_353_3264_4442

Subsystem: xanthine and xanthosine salvage